Cyanoamino acid metabolism in Lachnospiraceae bacterium UBA4631 (metagenomic species pangenome msp_2005)
Subsystem of Gut microbiome atlas model msp_2005, a genome-scale metabolic model of Lachnospiraceae bacterium UBA4631 (metagenomic species pangenome msp_2005). It holds 5 reactions.
The model file names no subsystems; reactions are grouped by the subsystem or pathway that their identifiers have in BiGG, VMH, KEGG or MetaCyc, so a group may be only a fragment of its pathway.

- NH3 + L-Glutamate -> 2 H2O + H+ + 4-Amino-4-cyanobutanoic acid in the cytosol. gamma-Amino-gamma-cyanobutanoate aminohydrolase (EC 3.5.5.1), no gene assigned.
- H2O + (R)-Amygdalin -> D-Glucose + (R)-Prunasin in the cytosol. amygdalin beta-glucosidase (EC 3.2.1.117), no gene assigned.
- H2O + (R)-Prunasin -> D-Glucose + Mandelonitrile in the cytosol. (R)-Prunasin beta-D-glucohydrolase (EC 3.2.1.118), no gene assigned.
- NH3 + Alanine -> 2 H2O + H+ + alpha-Aminopropiononitrile in the cytosol. alpha-Aminopropiononitrile aminohydrolase (EC 3.5.5.1), no gene assigned.
- NH3 + L-Alanine -> 2 H2O + H+ + alpha-Aminopropiononitrile in the cytosol. nitrilase (EC 3.5.5.1), no gene assigned.